SRR9220002.asm1 (Gibbons-Lab/2021_microbiome_course_data): Folate Metabolism
Organism: an organism or community that the file does not name
12 reactions and 11 genes.
The model file names no subsystems; reactions are grouped by the subsystem or pathway that their identifiers have in BiGG, VMH, KEGG or MetaCyc, so a group may be only a fragment of its pathway.

reaction | equation | compartment | EC | gene rule | PMID
Folate reductase | Folate + Nicotinamide adenine dinucleotide phosphate - reduced + H+ => 7,8-Dihydrofolate + Nicotinamide adenine dinucleotide phosphate | cytosol | 1.5.1.3 | k141_5_339 | -
Formate-tetrahydrofolate ligase | ATP + Formate + 5,6,7,8-Tetrahydrofolate => 10-Formyltetrahydrofolate + ADP + Phosphate | cytosol | 6.3.4.3 | k141_28_224 or k141_5_111 | -
Methenyltetrahydrofolate cyclohydrolase | H2O + 5,10-Methenyltetrahydrofolate <=> 10-Formyltetrahydrofolate + H+ | cytosol | 1.5.1.15, 3.5.4.9 | k141_28_224 or k141_5_111 | -
Glycine Cleavage System | Glycine + Nicotinamide adenine dinucleotide + 5,6,7,8-Tetrahydrofolate => CO2 + 5,10-Methylenetetrahydrofolate + Nicotinamide adenine dinucleotide - reduced + Ammonium | cytosol | 1.4.4.2, 1.8.1.4, 2.1.2.10 | k141_2_47 or (k141_20_194 and k141_2_47) | -
Methylenetetrahydrofolate dehydrogenase (NADP) | 5,10-Methylenetetrahydrofolate + Nicotinamide adenine dinucleotide phosphate <=> 5,10-Methenyltetrahydrofolate + Nicotinamide adenine dinucleotide phosphate - reduced | cytosol | 1.5.1.5 | k141_28_224 or k141_5_111 | -
Methenyltetrahydrofolate cyclohydrolase | H2O + 5,10-Methenyltetrahydrofolate => 10-Formyltetrahydrofolate + H+ | cytosol | 1.5.1.15, 3.5.4.9 | k141_28_224 | -
Tetrahydrofolate aminomethyltransferase | H2O + 5,10-Methenyltetrahydrofolate => 5-Formyltetrahydrofolate + H+ | cytosol | 2.1.2.10 | k141_28_487 | -
5 formethyltetrahydrofolate cyclo ligase | 5-Formyltetrahydrofolate + ATP => ADP + 5,10-Methenyltetrahydrofolate + Phosphate | cytosol | 6.3.3.2 | k141_5_230 | -
Methylenetetrahydrofolate dehydrogenase  NAD | 5,10-Methylenetetrahydrofolate + Nicotinamide adenine dinucleotide => 5,10-Methenyltetrahydrofolate + Nicotinamide adenine dinucleotide - reduced | cytosol | 1.5.1.15 | k141_28_224 | -
5 10 methylenetetrahydrofolatereductase  NADPH | 2 H+ + 5,10-Methylenetetrahydrofolate + Nicotinamide adenine dinucleotide phosphate - reduced => 5-Methyltetrahydrofolate + Nicotinamide adenine dinucleotide phosphate | cytosol | 1.5.1.20 | k141_28_335 | -
2-amino-4-hydroxy-6-hydroxymethyldihydropteridine diphosphokinase | 2 Amino 4 hydroxy 6 hydroxymethyl 7 8 dihydropteridine + ATP => 2 Amino 4 hydroxy 6 hydroxymethyl 7 8 dihydropteridine diphosphate + AMP + H+ | cytosol | - | k141_7_59 or k141_7_60 or k141_7_61 | -
Dihydropteroate synthase | 2 Amino 4 hydroxy 6 hydroxymethyl 7 8 dihydropteridine diphosphate + 4-Aminobenzoate => Dihydropteroate + Diphosphate | cytosol | 2.5.1.15 | k141_7_60 | -

Genes: k141_7_60, k141_5_339, k141_5_230, k141_28_224, k141_5_111, k141_2_47, k141_20_194, k141_7_59, k141_7_61, k141_28_335, k141_28_487